Methane metabolism in Clostridium sp. KLE 1755
Subsystem of 1226325.0 (lanl/friendlyNets), a genome-scale metabolic model of Clostridium sp. KLE 1755. It holds 5 reactions and 4 genes.
The model file names no subsystems; reactions are grouped by the subsystem or pathway that their identifiers have in BiGG, VMH, KEGG or MetaCyc, so a group may be only a fragment of its pathway.

- Methanol + NAD → NADH + Formaldehyde + H+ in the cytosol. methanol:NAD+ oxidoreductase (EC 1.1.1.244), no gene assigned.
- GSH + Formaldehyde ⇌ S-(Hydroxymethyl)glutathione in the cytosol. S-(hydroxymethyl)glutathione synthase (EC 4.4.1.22), no gene assigned.
- D-fructose-6-phosphate + ATP → D-fructose-1,6-bisphosphate + ADP + H+ in the cytosol. ATP:D-fructose-6-phosphate 1-phosphotransferase (EC 2.7.1.11), encoded by WP_268059952.1.
- H2O + D-fructose-1,6-bisphosphate → Phosphate + D-fructose-6-phosphate in the cytosol. D-Fructose-1,6-bisphosphate 1-phosphohydrolase (EC 3.1.3.11), encoded by WP_268060067.1 or WP_268061813.1.
- D-fructose-1,6-bisphosphate ⇌ Glycerone-phosphate + Glyceraldehyde3-phosphate in the cytosol. D-fructose-1,6-bisphosphate D-glyceraldehyde-3-phosphate-lyase (glycerone-phosphate-forming) (EC 4.1.2.13), encoded by WP_268061355.1.